Carbon metabolism - Candidatus Hepatoplasma scabrum
KEGG pathway hsg01200
Organism: Candidatus Hepatoplasma scabrum (Prokaryotes > Bacteria > Mycoplasmatota > Hepatoplasma)
The steps and any description are KEGG's general ones. This genome's genes are matched to them by orthology.
Class: Pathway map

Glycolysis (Embden-Meyerhof pathway), glucose => pyruvate (module M00001, complete in this genome)
1) alpha-D-Glucose => alpha-D-Glucose 6-phosphate. ATP + alpha-D-Glucose <=> ADP + alpha-D-Glucose 6-phosphate (R01786, EC 2.7.1.2). Catalysed by glucokinase: glcK (HPPSJP_4850).
2) alpha-D-Glucose 6-phosphate <=> D-Fructose 6-phosphate (R13199, EC 5.3.1.9). Catalysed by glucose-6-phosphate isomerase: pgi (HPPSJP_4450).
3) D-Fructose 6-phosphate => D-Fructose 1,6-bisphosphate. ATP + D-Fructose 6-phosphate <=> ADP + D-Fructose 1,6-bisphosphate (R00756, EC 2.7.1.11). Catalysed by 6-phosphofructokinase 1: pfkA (HPPSJP_4760).
4) D-Fructose 1,6-bisphosphate <=> Glycerone phosphate + D-Glyceraldehyde 3-phosphate (R01068, EC 4.1.2.13). Catalysed by fructose-bisphosphate aldolase, class II: HPPSJP_4790.
5) Glycerone phosphate <=> D-Glyceraldehyde 3-phosphate. D-Glyceraldehyde 3-phosphate <=> Glycerone phosphate (R01015, EC 5.3.1.1). Catalysed by triosephosphate isomerase (TIM): tpiA (HPPSJP_3420).
6) D-Glyceraldehyde 3-phosphate <=> 3-Phospho-D-glyceroyl phosphate. D-Glyceraldehyde 3-phosphate + Orthophosphate + NAD+ <=> 3-Phospho-D-glyceroyl phosphate + NADH + H+ (R01061, EC 1.2.1.12). Catalysed by glyceraldehyde 3-phosphate dehydrogenase (phosphorylating): gapA (HPPSJP_3440).
7) 3-Phospho-D-glyceroyl phosphate <=> 3-Phospho-D-glycerate. ATP + 3-Phospho-D-glycerate <=> ADP + 3-Phospho-D-glyceroyl phosphate (R01512, EC 2.7.2.3). Catalysed by phosphoglycerate kinase: pgk (HPPSJP_3430).
8) 3-Phospho-D-glycerate <=> 2-Phospho-D-glycerate. 2-Phospho-D-glycerate <=> 3-Phospho-D-glycerate (R01518, EC 5.4.2.12). Catalysed by 2,3-bisphosphoglycerate-independent phosphoglycerate mutase: gpmI (HPPSJP_3800).
9) 2-Phospho-D-glycerate <=> Phosphoenolpyruvate. 2-Phospho-D-glycerate <=> Phosphoenolpyruvate + H2O (R00658, EC 4.2.1.11). Catalysed by enolase 1/2/3: eno (HPPSJP_4770).
10) Phosphoenolpyruvate => Pyruvate. ATP + Pyruvate <=> ADP + Phosphoenolpyruvate (R00200, EC 2.7.1.40). Catalysed by pyruvate kinase: HPPSJP_4750.

Phosphate acetyltransferase-acetate kinase pathway, acetyl-CoA => acetate (module M00579, complete in this genome)
1) Acetyl-CoA <=> Acetyl phosphate. Acetyl-CoA + Orthophosphate <=> CoA + Acetyl phosphate (R00230, EC 2.3.1.8). Catalysed by phosphate acetyltransferase: eutD (HPPSJP_3280).
2) Acetyl phosphate <=> Acetate. ATP + Acetate <=> ADP + Acetyl phosphate (R00315, EC 2.7.2.1). Catalysed by acetate kinase: ackA (HPPSJP_3290).

Further reactions
* D-Erythrose 4-phosphate + Glycerone phosphate => Sedoheptulose 1,7-bisphosphate. Sedoheptulose 1,7-bisphosphate <=> Glycerone phosphate + D-Erythrose 4-phosphate (R01829, EC 4.1.2.13). Catalysed by fructose-bisphosphate aldolase, class II: HPPSJP_4790.
* Glycine => L-Serine. 5,10-Methylenetetrahydrofolate + Glycine + H2O <=> Tetrahydrofolate + L-Serine (R00945, EC 2.1.2.1). Catalysed by glycine hydroxymethyltransferase: glyA (HPPSJP_1140).
* Glycine => Ammonia. Glycine + Tetrahydrofolate + NAD+ <=> 5,10-Methylenetetrahydrofolate + Ammonia + CO2 + NADH + H+ (R01221, EC 1.4.1.27). Catalysed by dihydrolipoyl dehydrogenase: acoL (HPPSJP_3260).
* 10-Formyltetrahydrofolate => 5,10-Methenyltetrahydrofolate. 5,10-Methenyltetrahydrofolate + H2O <=> 10-Formyltetrahydrofolate + H+ (R01655, EC 3.5.4.9). Catalysed by methylenetetrahydrofolate dehydrogenase (NADP+) / methenyltetrahydrofolate cyclohydrolase: folD (HPPSJP_0550).
* 5,10-Methenyltetrahydrofolate => 5,10-Methylenetetrahydrofolate. 5,10-Methylenetetrahydrofolate + NADP+ <=> 5,10-Methenyltetrahydrofolate + NADPH (R01220, EC 1.5.1.5). Catalysed by methylenetetrahydrofolate dehydrogenase (NADP+) / methenyltetrahydrofolate cyclohydrolase: folD.
* Dihydrolipoylprotein => Lipoylprotein. Dihydrolipoylprotein + NAD+ <=> Lipoylprotein + NADH + H+ (R03815, EC 1.8.1.4). Catalysed by dihydrolipoyl dehydrogenase: acoL.
* D-Ribose 5-phosphate <=> 5-Phospho-alpha-D-ribose 1-diphosphate. ATP + D-Ribose 5-phosphate <=> AMP + 5-Phospho-alpha-D-ribose 1-diphosphate (R01049, EC 2.7.6.1). Catalysed by ribose-phosphate pyrophosphokinase: prs (HPPSJP_0090).
* Pyruvate => Acetyl-CoA. Pyruvate + CoA + NAD+ <=> Acetyl-CoA + CO2 + NADH + H+ (R00209, EC 1.2.1.104). Catalysed by dihydrolipoyl dehydrogenase: acoL; pyruvate dehydrogenase E2 component (dihydrolipoyllysine-residue acetyltransferase): acoC (HPPSJP_3270).
* D-Glyceraldehyde 3-phosphate => 3-Phospho-D-glycerate. D-Glyceraldehyde 3-phosphate + NADP+ + H2O <=> 3-Phospho-D-glycerate + NADPH + H+ (R01058, EC 1.2.1.9). Catalysed by glyceraldehyde-3-phosphate dehydrogenase (NADP+): HPPSJP_2190.
* 2-Oxoglutarate => Succinyl-CoA. 2-Oxoglutarate + CoA + NAD+ <=> Succinyl-CoA + CO2 + NADH + H+ (R08549, EC 1.2.1.105). Catalysed by dihydrolipoyl dehydrogenase: acoL.
* alpha-D-Glucose 6-phosphate <=> beta-D-Fructose 6-phosphate (R02740, EC 5.3.1.9). Catalysed by glucose-6-phosphate isomerase: pgi.
* Ammonia => Carbamoyl phosphate. ATP + Ammonia + HCO3- <=> ADP + Carbamoyl phosphate + H2O (R00150, EC 2.7.2.2). Catalysed by carbamate kinase: arcC (HPPSJP_2160).

Modules complete in this genome
* Glycolysis, core module involving three-carbon compounds (M00002)
* PRPP biosynthesis, ribose-5P => PRPP (M00005)
* Glycolysis (Embden-Meyerhof pathway), glucose => pyruvate (M00001)
* Phosphate acetyltransferase-acetate kinase pathway, acetyl-CoA => acetate (M00579)
